blankName (saracardoso/Metabolic_Models): Arginine and proline metabolism
Organism: Homo sapiens
65 reactions and 53 genes.

reaction | equation | compartment | EC | gene rule | PMID
MAR03809 | citrulline + H+ + Pi → carbamoyl-phosphate + ornithine | mitochondria | 2.1.3.3 | OTC | 12788037, 893420 Closed in the default model.
MAR03807 | AKG + ornithine ⇌ glutamate + L-glutamate 5-semialdehyde | mitochondria | 2.6.1.13 | OAT | 11465067, 3816496, 6819292
MAR03806 | glutamate + 2 H+ + NADH ⇌ H2O + L-glutamate 5-semialdehyde + NAD+ | mitochondria | 1.5.1.12 | ALDH4A1 | 1286669, 2211729
MAR03820 | 1-pyrroline-5-carboxylate + H+ + H2O ⇌ L-glutamate 5-semialdehyde | mitochondria | 1.5.1.12 | ALDH4A1 | 1286669, 2211729, 8621661
MAR03895 | ATP + glutamate → ADP + glutamyl-5-phosphate | mitochondria | 2.7.2.11 | ALDH18A1 | 10736367, 8761662 Closed in the default model.
MAR03897 | glutamyl-5-phosphate + H+ + NADPH → L-glutamate 5-semialdehyde + NADP+ + Pi | mitochondria | 1.2.1.41 | ALDH18A1 | 10736367, 8761662 Closed in the default model.
MAR08416 | acetyl-CoA + glutamate → CoA + H+ + N-acetyl-L-glutamate | mitochondria | - | NAGS | - Closed in the default model.
MAR03816 | arginine + H2O → ornithine + urea | cytosol | 3.5.3.1 | ARG2 or ARG1 | 12055339, 3583682, 743206, 9144563 Closed in the default model.
MAR04212 | H+ + ornithine → CO2 + putrescine | cytosol | 4.1.1.17 | ODC1 | 10623504, 15670771, 6853503, 8608396 Closed in the default model.
MAR04075 | putrescine + S-adenosylmethioninamine → 5-methylthioadenosine + H+ + spermidine | cytosol | 2.5.1.16 | SRM | 2730590, 3109311
MAR05384 | 5-methylthioadenosine + Pi → adenine + methylthioribose-1p | cytosol | 2.4.2.28 | MTAP | 1903946, 415762, 5378381, 7732755
MAR04077 | S-adenosylmethioninamine + spermidine → 5-methylthioadenosine + H+ + spermine | cytosol | 2.5.1.16, 2.5.1.22 | SMS or SRM | 2730590, 3109311
MAR06938 | CoA + H+ + N1-acetylspermidine ⇌ acetyl-CoA + spermidine | cytosol | 2.3.1.57 | SAT1 or SAT2 | 10978316
MAR06940 | CoA + H+ + N8-acetylspermidine ⇌ acetyl-CoA + spermidine | cytosol | - | - | -
MAR08603 | acetyl-CoA + putrescine → CoA + H+ + N-acetylputrescine | cytosol | 2.3.1.57 | SAT1 or SAT2 | -
MAR08604 | H2O + N-acetylputrescine + O2 → H+ + H2O2 + N4-acetylaminobutanal + NH3 | cytosol | 1.4.3.4 | AOC1 or MAOB or AOC3 or AOC2 or MAOA | -
MAR08605 | H2O + N4-acetylaminobutanal + NAD+ → 4-acetamidobutanoate + 2 H+ + NADH | cytosol | 1.2.1.3 | ALDH3A2 or ALDH2 or ALDH1B1 or ALDH9A1 or ALDH7A1 | -
MAR06965 | dehydrospermidine + H+ + NADH ⇌ NAD+ + spermidine | cytosol | 2.5.1.46 | DHPS | 9188485, 9188485, 9188485, 9188485
MAR08606 | H2O + O2 + putrescine → 4-aminobutanal + H+ + H2O2 + NH3 | cytosol | 1.4.3.22 | AOC1 or AOC2 | - Closed in the default model.
MAR08425 | H2O + N-acetylornithine ⇌ acetate + ornithine | cytosol | 3.5.1.14 | ABHD14A-ACY1 or ACY1 | -
MAR03832 | arginine + H2O → citrulline + H+ + NH3 | cytosol | 3.5.3.6 | - | - Closed in the default model.
MAR03956 | CO2 + H2O → H+ + HCO3- | mitochondria | 4.2.1.1 | CA5B or CA5A | -
MAR04073 | H+ + SAM → CO2 + S-adenosylmethioninamine | cytosol | 4.1.1.50 | AMD1 | 1764068
MAR04190 | arginine + H+ + NADPH + O2 → H2O + N-(omega)-hydroxyarginine + NADP+ | cytosol | 1.14.13.39 | NOS2 or NOS1 or NOS3 | 11125020, 7515853 Closed in the default model.
MAR03993 | 2 N-(omega)-hydroxyarginine + NADPH + 2 O2 → 2 citrulline + H+ + 2 H2O + NADP+ + 2 NO | cytosol | 1.14.13.39 | NOS2 or NOS1 or NOS3 | - Closed in the default model.
MAR04191 | arginine + H+ → agmatine + CO2 | mitochondria | 4.1.1.19 | AZIN2 | 10800966, 14738999
MAR04424 | agmatine + H2O → putrescine + urea | mitochondria | 3.5.3.11 | AGMAT | 11804860, 14648699
MAR04422 | H+ + ornithine → CO2 + putrescine | extracellular | 4.1.1.17 | ODC1 | 10623504, 15670771, 6853503, 8608396 Closed in the default model.
MAR04423 | H2O + O2 + putrescine → 4-aminobutanal + H+ + H2O2 + NH3 | extracellular | 1.4.3.10, 1.4.3.6 | AOC1 or AOC3 or AOC2 | 12072962, 15795708, 17006978, 6403048
MAR04583 | creatine + H+ + SAH ⇌ guanidinoacetate + SAM | cytosol | 2.1.1.2 | GAMT | 11165387, 12969151, 13192118, 15465786, 8547310
MAR06932 | H2O + O2 + spermine → H+ + H2O2 + NH3 + spermine monoaldehyde | extracellular | 1.4.3.6, 1.4.3.21, 1.4.3.22 | AOC1 or AOC3 or AOC2 | 7040832, 10047787 Closed in the default model.
MAR06935 | H2O + O2 + spermine monoaldehyde → H+ + H2O2 + NH3 + spermine dialdehyde | extracellular | 1.4.3.6, 1.4.3.21, 1.4.3.22 | AOC1 or AOC3 or AOC2 | 10047787, 7040832 Closed in the default model.
MAR06942 | H2O + O2 + spermidine → H+ + H2O2 + NH3 + spermidine monoaldehyde 1 | extracellular | 1.4.3.6, 1.4.3.21, 1.4.3.22 | AOC1 or AOC3 or AOC2 | 10047787, 7040832 Closed in the default model.
MAR06948 | H2O + O2 + spermidine monoaldehyde 1 → H+ + H2O2 + NH3 + spermidine dialdehyde | extracellular | 1.4.3.6, 1.4.3.21, 1.4.3.22 | AOC1 or AOC3 or AOC2 | 7040832, 10047787 Closed in the default model.
MAR06945 | H2O + O2 + spermidine → H+ + H2O2 + NH3 + spermidine monoaldehyde 2 | extracellular | 1.4.3.6, 1.4.3.21, 1.4.3.22 | AOC1 or AOC3 or AOC2 | 7040832, 10047787 Closed in the default model.
MAR06951 | H2O + O2 + spermidine monoaldehyde 2 → H+ + H2O2 + NH3 + spermidine dialdehyde | extracellular | 1.4.3.6, 1.4.3.21, 1.4.3.22 | AOC1 or AOC3 or AOC2 | 10047787, 7040832 Closed in the default model.
MAR06966 | 1,3-diaminopropane + 1-pyrroline ⇌ dehydrospermidine | cytosol | 2.5.1.46 | DHPS | 9188485, 9188485, 9188485, 9188485
MAR08426 | arginine + H2O → ornithine + urea | mitochondria | 3.5.3.1 | ARG2 or ARG1 | - Closed in the default model.
MAR08427 | ADP + creatine-phosphate + H+ → ATP + creatine | mitochondria | 2.7.3.2 | CKM or CKMT2 or CKB or CKMT1A or CKMT1B | - Closed in the default model.
MAR08431 | creatine-phosphate → creatinine + Pi | cytosol | - | - | -
MAR08432 | FAD + sarcosine + THF → 5,10-methylene-THF + FADH2 + glycine | mitochondria | 1.5.8.3 | SARDH | -
MAR00251: 2, 3-Diketo-5-Methylthio-1-Phosphopentane Degradation Reaction | 2,3-diketo-5-methylthiopentyl-1-phosphate + H2O + O2 → 4-methylthio-2-oxobutanoic acid + formate + 2 H+ + Pi | cytosol | - | - | 2543672 Closed in the default model.
MAR08607 | 4-methylthio-2-oxobutanoic acid + glutamine + 2 H+ → glutamate + methionine | cytosol | - | - | -
MAR02023: L-Arginine, NADPH:Oxygen Oxidoreductase (Nitric-Oxide-Forming) | arginine + 2 NADPH + 2 O2 → citrulline + 2 H2O + 2 NADP+ + NO | cytosol | 1.14.13.39 | NOS2 or NOS1 or NOS3 | 11125020, 7515853
MAR03819 | 1-pyrroline-5-carboxylate + H+ + H2O ⇌ L-glutamate 5-semialdehyde | cytosol | 1.5.1.12 | ALDH4A1 | -
MAR03833 | 1-pyrroline-5-carboxylate + 2 H+ + NADPH → NADP+ + proline | cytosol | 1.5.1.2 | PYCR3 or PYCR2 or PYCR1 or LEFTY1 | 12514185, 2722838, 3768405, 6250440 Closed in the default model.
MAR04776 | AKG + O2 + proline → CO2 + succinate + trans-4-hydroxy-L-proline | cytosol | 1.14.11.2 | P4HA2 or P4HA1 or P4HA3 | -
MAR04778 | NAD+ + trans-4-hydroxy-L-proline → 2 H+ + L-1-pyrroline-3-hydroxy-5-carboxylate + NADH | cytosol | 1.5.1.2 | PYCR3 or PYCR2 or PYCR1 or LEFTY1 | 12514185, 3768405, 6250440, 675382 Closed in the default model.
MAR04780 | NADP+ + trans-4-hydroxy-L-proline → 2 H+ + L-1-pyrroline-3-hydroxy-5-carboxylate + NADPH | cytosol | 1.5.1.2 | PYCR3 or PYCR2 or PYCR1 or LEFTY1 | 12514185, 3768405, 6250440, 675382 Closed in the default model.
MAR08610 | FAD + proline → 1-pyrroline-5-carboxylate + FADH2 + H+ | cytosol | 1.5.99.8 | PRODH2 | -
MAR03835 | 1-pyrroline-5-carboxylate + 2 H+ + NADH → NAD+ + proline | cytosol | 1.5.1.2 | PYCR3 or PYCR2 or PYCR1 or LEFTY1 | 12376638, 12514185, 16730026, 3768405, 6250440, 9003320 Closed in the default model.
MAR03837 | 1-pyrroline-5-carboxylate + 2 H+ + NADH → NAD+ + proline | mitochondria | 1.5.1.2 | PYCR3 or PYCR2 or PYCR1 or LEFTY1 | - Closed in the default model.
MAR04777 | AKG + O2 + proline → CO2 + succinate + trans-4-hydroxy-L-proline | mitochondria | 1.14.11.2 | P4HA2 or P4HA1 or P4HA3 | - Closed in the default model.
MAR04779 | NAD+ + trans-4-hydroxy-L-proline → 2 H+ + L-1-pyrroline-3-hydroxy-5-carboxylate + NADH | mitochondria | 1.5.1.2 | PYCR3 or PYCR2 or PYCR1 or LEFTY1 | 12514185, 3768405, 6250440, 675382 Closed in the default model.
MAR04784 | 2 H2O + L-1-pyrroline-3-hydroxy-5-carboxylate + NAD+ → H+ + L-erythro-4-hydroxyglutamate + NADH | mitochondria | 1.5.1.12 | ALDH4A1 | 1286669, 15535970, 2211729
MAR04786 | AKG + L-erythro-4-hydroxyglutamate → 4-hydroxy-2-oxoglutarate + glutamate | mitochondria | 2.6.1.1, 2.6.1.23 | GOT1 or GOT2 | - Closed in the default model.
MAR04787 | 4-hydroxy-2-oxoglutarate → glyoxalate + pyruvate | mitochondria | 4.1.3.16 | HOGA1 | - Closed in the default model.
MAR08097 | 2 H+ + L-erythro-4-hydroxyglutamate + NADH ⇌ H2O + L-4-hydroxyglutamate semialdehyde + NAD+ | mitochondria | 1.5.1.12 | ALDH4A1 | -
MAR08096 | H+ + H2O + L-1-pyrroline-3-hydroxy-5-carboxylate ⇌ L-4-hydroxyglutamate semialdehyde | mitochondria | 1.5.1.12 | ALDH4A1 | -
MAR08098 | L-erythro-4-hydroxyglutamate + OAA → 4-hydroxy-2-oxoglutarate + aspartate | mitochondria | 2.6.1.21 | GOT2 | - Closed in the default model.
MAR04785 | 2 H2O + L-1-pyrroline-3-hydroxy-5-carboxylate + NADP+ → H+ + L-erythro-4-hydroxyglutamate + NADPH | mitochondria | 1.5.1.12 | ALDH4A1 | 1286669, 2211729
MAR04781 | NADP+ + trans-4-hydroxy-L-proline → 2 H+ + L-1-pyrroline-3-hydroxy-5-carboxylate + NADPH | mitochondria | 1.5.1.2 | PYCR3 or PYCR2 or PYCR1 or LEFTY1 | 12514185, 3768405, 6250440, 675382 Closed in the default model.
MAR08611 | FAD + proline → 1-pyrroline-5-carboxylate + FADH2 + H+ | mitochondria | 1.5.99.8 | PRODH or PRODH2 | - Closed in the default model.
MAR03838 | 1-pyrroline-5-carboxylate + H+ + ubiquinol → proline + ubiquinone | mitochondria | 1.5.99.8 | PRODH or PRODH2 | 18506409 Closed in the default model.
MAR08609 | 1-pyrroline-5-carboxylate + 2 H+ + NADPH → NADP+ + proline | mitochondria | 1.5.1.2 | PYCR3 or PYCR2 or PYCR1 or LEFTY1 | - Closed in the default model.